AGORA2 Salmonella enterica subsp enterica serovar Heidelberg str B182, a genome-scale metabolic model of Salmonella enterica subsp enterica serovar Heidelberg str B182: subsystems with one or two reactions

Chlorocyclohexane and chlorobenzene degradation
1. 2-chloro-2,5-dihydro-5-oxofuran-2-acetate lyase (decyclizing) (2CLDHOFAL)
   2-Chloro-cis,cis-muconate + H+ ⇌ Hydrochloric Acid + trans-4-Carboxymethylenebut-2-en-4-olide  (cytosol)
   Genes: WP_001129708.1
2. (2R)-2-chloro-2,5-dihydro-5-oxofuran-2-acetate lyase (ring-opening) (2RCDHOFAL)
   2-Chloro-2,5-dihydro-5-oxofuran-2-acetate ⇌ 3-Chloro-cis,cis-muconate + H+  (cytosol)
   Genes: WP_001129708.1

Toluene degradation
1. (3S)-3-Hydroxyacyl-CoA:NAD+ oxidoreductase (3HACOAOR)
   (Hydroxymethylphenyl)succinyl-CoA + NAD+ ⇌ Benzoylsuccinyl-CoA + H+ + NADH  (cytosol)
   Genes: SU5_RS00510 or SU5_RS15805
2. 4-Carboxymethyl-4-methylbut-2-en-1,4-olide methylmutase (CMMBMM)
   4-Methylmuconolactone ⇌ 3-Methylmuconolactone  (cytosol)
   Genes: WP_000098736.1

Carbon fixation pathways in prokaryotes
1. 3-Hydroxypropionyl-CoA hydro-lyase (3HPCOAHL)
   3-hydroxypropanoyl-CoA(4-) ⇌ H2O + acryloyl-CoA(4-)  (cytosol)
   Genes: (SU5_RS00510 or SU5_RS15805) or (WP_001069113.1 or SU5_RS13270)

alpha-Linolenic acid metabolism
1. 8-[(1R,2R)-3-oxo-2-{(Z)-pent-2-enyl}cyclopentyl]octanoate:NADP+ 4-oxidoreductase (3OPCPOOR)
   8-[(1R,2R)-3-Oxo-2-{(Z)-pent-2-enyl}cyclopentyl]octanoate + NADP+ ⇌ 9(S),13(S)-12-Oxo-PDA + H+ + NADPH  (cytosol)
   Genes: WP_000814363.1

Glycine, serine and threonine metabolism
1. 2-Aminobut-2-enoate aminohydrolase (spontaneous) (ABAH)
   2-Aminobut-2-enoate + H2O ⇌ 2-Oxobutanoate + Ammonium  (cytosol)
   Genes: SU5_RS13605

Phosphonate and phosphinate metabolism
1. 2 aminoethylphosphonate pyruvate transaminase (AEPPT), EC 2.6.1.37
   (2-Aminoethyl)phosphonate + Pyruvate → L-alanine + Phosphonoacetaldehyde  (cytosol)
   Genes: SU5_RS06035

Atrazine degradation
1. biuret amidohydrolase (BUAMDH)
   Biuret + H2O ⇌ Allophanate + Ammonium  (cytosol)
   Genes: SU5_RS20605 or WP_000114987.1
2. Biuret amidohydrolase (BURTADH)
   Biuret + H2O + H+ ⇌ CO2 + Ammonium + Urea  (cytosol)
   Genes: SU5_RS20605 or WP_000114987.1

Transport, extracellular
1. Benzamide diffusion extracellular to periplasm (BZAMtex)
   Benzamide [extracellular space] ⇌ Benzamide [periplasm]

Benzoate degradation
1. 1,2-dihydrodihydroxybenzoate dehydrogenase (BZDIOLDH), EC 1.3.1.25
   cis-1,2-dihydroxycyclohexa-3,5-diene-1-carboxylate + NAD+ → Catechol + CO2 + H+ + NADH  (cytosol)
   Genes: WP_000145522.1
2. 4-Carboxy-2-hydroxymuconate semialdehyde Hydrolase (CHMSAH)
   4-Carboxy-2-hydroxymuconate semialdehyde + H2O ⇌ 4-Carboxy-2-oxo-4-pentenoate + Formate + H+  (cytosol)
   Genes: SU5_RS13995

C5-branched dibasic acid metabolism
1. (3S)-citryl-CoA oxaloacetate-lyase (acetyl-CoA-forming) (CCOAOAAL)
   (3S)-Citryl-CoA ⇌ Acetyl-CoA + H+ + Oxaloacetate  (cytosol)
   Genes: WP_000478658.1 or SU5_RS09765

Oxidative phosphorylation
1. Cytochrome c peroxidase (CCP), EC 1.11.1.5
   2 Ferrocytochrome C + Hydrogen peroxide + 2 H+ → 2 Ferricytochrome c + 2 H2O  (cytosol)
   Genes: WP_000724472.1
2. Inorganic Diphosphatase (PPA), EC 3.6.1.1
   H2O + Diphosphate → H+ + 2 phosphate  (cytosol)
   Genes: (SU5_RS02660 or WP_000055079.1) or WP_001231950.1

Biosynthesis of siderophore group nonribosomal peptides
1. isochorismatase (ICHORT), EC 3.3.2.1
   H2O + Isochorismate → 2,3-Dihydro-2,3-dihydroxybenzoate + Pyruvate  (cytosol)
   Genes: SU5_RS06855 or WP_001007166.1
2. 2,3-dihydro-2,3-dihydroxybenzoate dehydrogenase (DHBD), EC 1.3.1.28
   2,3-Dihydro-2,3-dihydroxybenzoate + NAD+ ⇌ 2,3-Dihydroxybenzoate + H+ + NADH  (cytosol)
   Genes: SU5_RS06860

Nicotine degradation
1. 2,6-dihydroxypseudooxynicotine hydrolase (DHPONHL)
   2,6-Dihydroxypseudooxynicotine + H2O ⇌ 2,6-Dihydroxypyridine + 4-Methylaminobutyrate + H+  (cytosol)
   Genes: SU5_RS13995
2. 2,3-Dimethylmalate pyruvate-lyase (DMMPL)
   2,3-Dimethylmalate ⇌ Propionate + Pyruvate  (cytosol)
   Genes: WP_000640013.1

tRNA Charging
1. glutamyl-tRNA reductase (GLUTRR), EC 1.2.1.70
   L-Glutamyl-tRNA(Glu) + H+ + NADPH → L-Glutamate 1-semialdehyde + NADP+ + tRNA (Glu)  (cytosol)
   Genes: SU5_RS12720 or WP_000173208.1
2. Glutamyl-tRNA synthetase (GLUTRS), EC 6.1.1.17
   ATP + L-glutamate + tRNA (Glu) → AMP + L-Glutamyl-tRNA(Glu) + Diphosphate  (cytosol)
   Genes: SU5_RS16025

Inorganic ion metabolism
1. Hg:NADP+ oxidoreductase (HGOR)
   Mercury + NADP+ ⇌ H+ + Hg2+ + NADPH  (cytosol)
   Genes: SU5_RS14120

Xylene degradation
1. 2-Hydroxy-6-oxo-7-methylocta-2,4-dienoate acylhydrolase (HMODAH)
   2-Hydroxy-6-oxo-7-methylocta-2,4-dienoate + H2O ⇌ H+ + Isobutyrate, 2-Methylpropanoate + 2-Oxopent-4-enoate  (cytosol)
   Genes: SU5_RS13995
2. 2-hydroxymuconic semi-aldehyde (m-xylene) (HMSALD)
   Acetate + H+ + 2-Oxopent-4-enoate ⇌ 2-Hydroxy-6-oxo-hept-2,4-dienoate + H2O  (cytosol)
   Genes: SU5_RS13995

Arachidonic acid metabolism
1. Glutathione Peroxidase (HMR_0960), EC 1.11.1.9
   5(S)-HPETE(1-) + 2 Reduced glutathione → 5(S)-HETE + Oxidized glutathione + H2O  (cytosol)
   Genes: WP_001181565.1 or SU5_RS10520

Histone phosphorylation
1. [Protein]-L-serine epimerase (LSERE)
   Protein serine ⇌ [Protein]-D-serine  (cytosol)
   Genes: SU5_RS01215 or WP_000201798.1
2. ATP:protein-L-histidine N(pi)-phosphotransferase (PHPT)
   ATP + Protein histidine → ADP + H+ + Protein N-pros-phosphohistidine  (cytosol)
   Genes: SU5_RS19815 or WP_000095689.1 or SU5_RS15545

Limonene and pinene degradation
1. cis-2-Methyl-5-isopropylhexa-2,5-dienal dehydrogenase (MIPHDDH)
   cis-2-Methyl-5-isopropylhexa-2,5-dienal + H2O + NAD+ ⇌ cis-2-Methyl-5-isopropylhexa-2,5-dienoic acid + 2 H+ + NADH  (cytosol)
   Genes: SU5_RS21260 or WP_001289138.1 or WP_000799940.1
2. trans-2-Methyl-5-isopropylhexa-2,5-dienal dehydrogenase (TMIPHDH)
   H2O + NAD+ + trans-2-Methyl-5-isopropylhexa-2,5-dienal ⇌ 2 H+ + NADH + trans-2-Methyl-5-isopropylhexa-2,5-dienoic acid  (cytosol)
   Genes: WP_001289138.1 or SU5_RS21260 or WP_000799940.1

Alkaloid synthesis
1. N-Methylputrescine:Oxygen Oxidoreductase (Deaminating) (NMPTRCOX), EC 1.4.3.6
   N-methylputrescinium(2+) + O2 → 1-methylpyrrolinium + Hydrogen peroxide + Ammonium  (cytosol)
   Genes: WP_001094307.1

Naphthalene degradation
1. Spore photoproduct lyase (EC 4.1.99.-) (NP2MSUCCS)
   2-Methylnaphthalene + Fumarate → Naphthyl-2-methyl-succinic acid  (cytosol)
   Genes: WP_001076978.1
2. Acetyl-CoA:acetoacetyl-CoA transferase, alpha subunit (EC 2.8.3.8) (SNCOAT), EC 2.8.3.-
   Naphthyl-2-methyl-succinic acid + Succinyl-CoA ⇌ Naphthyl-2-methyl-succinyl-CoA + Succinate  (cytosol)
   Genes: SU5_RS10600 and SU5_RS10600

Chloroalkane and chloroalkene degradation
1. 3-Oxopropanoate hydro-lyase (OPHL)
   3-oxopropanoate ⇌ H2O + Propynoate  (cytosol)
   Genes: WP_001616169.1

D-Arginine and D-ornithine metabolism
1. Ornithine racemase (ORNR)
   Ornithine ⇌ D-ornithinium(1+)  (cytosol)
   Genes: SU5_RS15805 or SU5_RS00510

Oxalate metabolism
1. Oxalate:CoA ligase (AMP-forming) (OXACOAL), EC 6.2.1.8
   ATP + CoA + H+ + oxalate(2-) ⇌ AMP + oxalyl-CoA + Diphosphate  (cytosol)
   Genes: WP_000153643.1 or SU5_RS14025

Cyanoamino acid metabolism
1. (Z)-phenylacetaldehyde-oxime hydro-lyase (PACALDOHL)
   (Z)-Phenylacetaldehyde oxime ⇌ Benzyl cyanide + H2O  (cytosol)
   Genes: SU5_RS12845 or WP_000197898.1 or SU5_RS01795

Aminophosphonate metabolism
1. phosphonoacetaldehyde hydrolase (PACTH), EC 3.11.1.1
   H2O + Phosphonoacetaldehyde → Acetaldehyde + phosphate  (cytosol)
   Genes: WP_001530701.1 or SU5_RS06040

CoA catabolism
1. (R)-Pantetheine Amidohydrolase (PNTEH), EC 3.5.1.92
   H2O + pantetheine → cysteaminium + (R)-Pantothenate  (cytosol)
   Genes: WP_000368459.1 or SU5_RS10350
2. ATP:Pantothenate 4-Phosphotransferase (r0679), EC 2.7.1.33
   N-[(R)-pantothenoyl]-L-cysteinate + ATP ⇌ N-((R)-4-Phosphopantothenoyl)-L-cysteine + ADP + H+  (cytosol)
   Genes: SU5_RS01250

Lipoate metabolism
1. RE1944 (RE1944C), EC 2.3.1.65
   ATP + Lipoate ⇌ lipoyl-AMP(1-) + Diphosphate  (cytosol)
   Genes: SU5_RS03380 or SU5_RS03385

Phosphatidylinositol phosphate metabolism
1. RE3270C
   H2O + 1-phosphatidyl-1D-myo-inositol 3-phosphate(3-) ⇌ 1-phosphatidyl-1D-myo-inositol(1-) + phosphate  (cytosol)
   Genes: WP_000106854.1

Carbon fixation in photosynthetic organisms
1. Sedoheptulose 1,7-bisphosphate 1-phosphohydrolase (S17BPH)
   H2O + Sedoheptulose 1,7-bisphosphate → phosphate + Sedoheptulose 7-phosphate  (cytosol)
   Genes: SU5_RS14225

Isoquinoline alkaloid biosynthesis
1. S-Adenosyl-L-methionine:unsaturated-phospholipid methyltransferase (SALMMT)
   S-Adenosyl-L-methionine + Phospholipid olefinic fatty acid ⇌ S-Adenosyl-L-homocysteine + H+ + Phospholipid methylene fatty acid  (cytosol)
   Genes: SU5_RS00450

Bile acid synthesis
1. Alcohol Dehydrogenase Bile Acid Biosynthesis (r0739)
   NAD+ + 5beta-cholestane-3alpha,7alpha,26-triol ⇌ H+ + NADH + 3alpha,7alpha-dihydroxy-5beta-cholestan-26-al  (cytosol)
   Genes: WP_000152574.1 or SU5_RS12585 or WP_000864920.1 or SU5_RS02925 or SU5_RS11665